SRR22360819_bin.13 (ParkinsonLab/Chicken_microbiome): gluconeogenesis I
Organism: an organism or community that the file does not name
11 reactions and 3 genes.

- D-glucose-6-phosphate ⇌ D-fructose-6-phosphate in the cytosol. D-glucose-6-phosphate aldose-ketose-isomerase (EC 5.3.1.9), encoded by k141_152302_13369_12071.
- beta-D-Glucose 6-phosphate ⇌ D-fructose-6-phosphate in the cytosol. beta-D-Glucose 6-phosphate ketol-isomerase (EC 5.3.1.9), encoded by k141_152302_13369_12071.
- D-fructose-1,6-bisphosphate ⇌ Glyceraldehyde3-phosphate + Glycerone-phosphate in the cytosol. D-fructose-1,6-bisphosphate D-glyceraldehyde-3-phosphate-lyase (glycerone-phosphate-forming) (EC 4.1.2.13, 4.1.2.7), no gene assigned.
- Glyceraldehyde3-phosphate ⇌ Glycerone-phosphate in the cytosol. D-glyceraldehyde-3-phosphate aldose-ketose-isomerase (EC 5.3.1.1), encoded by k141_168749_840_103.
- Sedoheptulose 1,7-bisphosphate ⇌ Glycerone-phosphate + D-Erythrose4-phosphate in the cytosol. Sedoheptulose 1,7-bisphosphate D-glyceraldehyde-3-phosphate-lyase (EC 4.1.2.13, 4.1.2.7), no gene assigned.
- D-fructose-1-phosphate ⇌ Glycerone-phosphate + D-Glyceraldehyde in the cytosol. D-Fructose 1-phosphate D-glyceraldehyde-3-phosphate-lyase (EC 4.1.2.13, 4.1.2.7), no gene assigned.
- 1,6-di-O-phosphonato-beta-D-fructofuranose ⇌ Glyceraldehyde3-phosphate + Glycerone-phosphate in the cytosol. beta-D-fructose-1,6-bisphosphate D-glyceraldehyde-3-phosphate-lyase (glycerone-phosphate-forming) (EC 4.1.2.13, 4.1.2.7), no gene assigned.
- 2-Phospho-D-glycerate ⇌ 3-Phosphoglycerate in the cytosol. 2-Phospho-D-glycerate 2,3-phosphomutase (EC 5.4.2.12), no gene assigned.
- ATP + 3-Phosphoglycerate ⇌ ADP + 1,3-Bisphospho-D-glycerate in the cytosol. ATP:3-phospho-D-glycerate 1-phosphotransferase (EC 2.7.2.3), encoded by k141_168749_2248_935.
- D-glucose-6-phosphate ⇌ beta-D-Glucose 6-phosphate in the cytosol. alpha-D-Glucose 6-phosphate ketol-isomerase (EC 5.3.1.9), encoded by k141_152302_13369_12071.
- 6-O-phosphonato-alpha-D-glucopyranose ⇌ 6-O-phosphonato-beta-D-fructofuranose in the cytosol. alpha-D-Glucose 6-phosphate ketol-isomerase (EC 5.3.1.9), encoded by k141_152302_13369_12071.

Genes: k141_152302_13369_12071, k141_168749_840_103, k141_168749_2248_935